One subsystem of The Consensus Genome-Scale Metabolic Model of Yeast (hongzhonglu/digital_cell_course), a genome-scale metabolic model of Saccharomyces cerevisiae S288C: 16 reactions and 21 genes.

1. deoxyribokinase, EC 2.7.1.15
   2-deoxy-D-ribose + ATP -> 2-deoxy-D-ribose 5-phosphate + ADP + H+  (cytoplasm)
   Genes: RBK1 [YCR036W]

2. phosphoglucomutase, EC 5.4.2.2
   D-glucose 6-phosphate <-> D-glucose 1-phosphate  (cytoplasm)
   Genes: PGM2 [YMR105C] or PGM1 [YKL127W]
   Evidence: PMID 18042468, 8119301

3. phosphopentomutase, EC 5.4.2.2, 5.4.2.7
   alpha-D-ribose 1-phosphate(2-) <-> ribose-5-phosphate  (cytoplasm)
   Genes: PGM1 [YKL127W] or PGM2 [YMR105C] or PRM15 [YMR278W]

4. phosphoribosylpyrophosphate synthetase, EC 2.7.6.1
   ATP + ribose-5-phosphate -> AMP + H+ + PRPP  (cytoplasm)
   Genes: (PRS1 [YKL181W] and PRS2 [YER099C]) or (PRS1 [YKL181W] and PRS3 [YHL011C]) or (PRS1 [YKL181W] and PRS4 [YBL068W]) or (PRS2 [YER099C] and PRS5 [YOL061W]) or (PRS4 [YBL068W] and PRS5 [YOL061W])
   Evidence: PMID 10212224

5. ribose-5-phosphate isomerase, EC 5.3.1.6
   D-ribulose 5-phosphate <-> ribose-5-phosphate  (cytoplasm)
   Genes: RKI1 [YOR095C]
   Evidence: PMID 9763699

6. transketolase 1, EC 2.2.1.1
   D-xylulose 5-phosphate + ribose-5-phosphate <-> glyceraldehyde 3-phosphate + sedoheptulose 7-phosphate  (cytoplasm)
   Genes: TKL2 [YBR117C] or TKL1 [YPR074C]
   Evidence: PMID 8268320

7. transaldolase, EC 2.2.1.2
   glyceraldehyde 3-phosphate + sedoheptulose 7-phosphate <-> D-erythrose 4-phosphate + D-fructose 6-phosphate  (cytoplasm)
   Genes: NQM1 [YGR043C] or TAL1 [YLR354C]
   Evidence: PMID 8300619

8. transketolase 2, EC 2.2.1.1
   D-erythrose 4-phosphate + D-xylulose 5-phosphate <-> D-fructose 6-phosphate + glyceraldehyde 3-phosphate  (cytoplasm)
   Genes: TKL2 [YBR117C] or TKL1 [YPR074C]

9. ribokinase, EC 2.7.1.15
   ATP + D-ribose -> ADP + H+ + ribose-5-phosphate  (cytoplasm)
   Genes: RBK1 [YCR036W]
   Evidence: PMID 1964349
   Note: KEGG ID curated (PR #220)

10. D-Gluconate:NADP+ 5-oxidoreductase, EC 1.1.1.-, 1.1.1.69
   H+ + NADPH + 5-dehydro-D-gluconate -> NADP(+) + D-gluconate  (cytoplasm)
   Note: added after the Biolog update (PR #149); rhea:23936;5-dehydro-D-gluconate_C Source

11. glucose 6-phosphate dehydrogenase, EC 1.1.1.49
   D-glucose 6-phosphate + NADP(+) -> 6-O-phosphono-D-glucono-1,5-lactone + H+ + NADPH  (cytoplasm)
   Genes: ZWF1 [YNL241C]
   Evidence: PMID 2269430

12. 6-phosphogluconolactonase, EC 3.1.1.31
   6-O-phosphono-D-glucono-1,5-lactone + H2O -> 6-phospho-D-gluconate + H+  (cytoplasm)
   Genes: SOL4 [YGR248W] or SOL3 [YHR163W]
   Evidence: PMID 14454532

13. phosphogluconate dehydrogenase, EC 1.1.1.44
   6-phospho-D-gluconate + NADP(+) -> CO2 + D-ribulose 5-phosphate + NADPH  (cytoplasm)
   Genes: GND2 [YGR256W] or GND1 [YHR183W]
   Evidence: PMID 24626

14. ribulose 5-phosphate 3-epimerase, EC 5.1.3.1
   D-ribulose 5-phosphate <-> D-xylulose 5-phosphate  (cytoplasm)
   Genes: RPE1 [YJL121C]
   Evidence: PMID 9032985

15. ATP:D-Gluconate 6-phosphotransferase, EC 2.7.1.12
   ATP + D-gluconate <-> 6-phospho-D-gluconate + ADP + H+  (cytoplasm)
   Genes: YDR248C
   Note: added after new annotation (PR #142)

16. 6-phosphogluconate phosphatase, EC 3.1.3.-, 3.1.3.2, 3.1.3.29
   6-phospho-D-gluconate + H2O -> phosphate + D-gluconate  (cytoplasm)
   Note: metabolites observed in metabolomics data (PR #156) | model.S(610,3928) curated (PR #222)

Subsystem: Pentose phosphate pathway